Fatty acid biosynthesis in Escherichia coli KTE64
Subsystem of AGORA2 Escherichia coli KTE64, a genome-scale metabolic model of Escherichia coli KTE64, version 2.01. It holds 3 reactions and 2 genes.

1. 3-Hydroxy-OPC4-CoA :NAD+ Oxidoreductase
   3-Hydroxy-OPC4-CoA + NAD+ ⇌ 3-Oxo-OPC4-CoA + H+ + NADH  (cytosol)
   Genes: A1U1_RS04715 or A1U1_RS12435

2. 3-Hydroxy-OPC6-CoA:NAD+ Oxidoreductase
   3-Hydroxy-OPC6-CoA + NAD+ ⇌ 3-Oxo-OPC6-CoA + H+ + NADH  (cytosol)
   Genes: A1U1_RS04715 or A1U1_RS12435

3. 3-Hydroxy-OPC8-CoA:NAD+ Oxidoreductase
   3-Hydroxy-OPC8-CoA + NAD+ ⇌ 3-Oxo-OPC8-CoA + H+ + NADH  (cytosol)
   Genes: A1U1_RS12435 or A1U1_RS04715

Genes: A1U1_RS04715, A1U1_RS12435